Methionine Metabolism in an organism or community that the file does not name
Subsystem of MegaModel for ASV00120 from 4 GCFs (ModelSEED/ProjectNotebooks), a genome-scale metabolic model of an organism or community that the file does not name. It holds 5 reactions and 5 genes.
The model file names no subsystems; reactions are grouped by the subsystem or pathway that their identifiers have in BiGG, VMH, KEGG or MetaCyc, so a group may be only a fragment of its pathway.

reaction | equation | compartment | EC | gene rule | PMID
O-acetylhomoserine (thiol)-lyase | O-Acetyl-L-homoserine + Hydrogen sulfide → L-homocysteine + Acetate + proton | cytosol | 2.5.1.49 | HMPREF1025_RS01025 or HMPREF1025_RS00445 | -
homoserine O-succinyltransferase | Succinyl-CoA + L-homoserine → O-Succinyl-L-homoserine + Coenzyme A | cytosol | 2.3.1.46 | HMPREF1025_RS00515 | -
O-succinylhomoserine lyase (H2S), irreversible | Hydrogen sulfide + O-Succinyl-L-homoserine → proton + L-homocysteine + Succinate | cytosol | 4.2.99.9 | HMPREF1025_RS00445 or HMPREF1025_RS01025 | -
Methionine Adenosyltransferase | ATP + Water + L-methionine → S-Adenosyl-L-methionine + hydrogenphosphate + Diphosphate | cytosol | 2.5.1.6 | HMPREF1025_RS11720 | -
S-ribosylhomocysteine cleavage enzyme | S-Ribosyl-L-homocysteine → 4,5-dihydroxy-2,3-pentanedione + L-homocysteine | cytosol | 4.4.1.21 | HMPREF1025_RS08965 | -